agita_genomic (mishakula-group/Dechloromonas_agitata_GSM): factor 430 biosynthesis
Organism: an organism or community that the file does not name
3 reactions and 1 gene.

1. S-adenosyl-L-methionine:uroporphyrin-III C-methyltransferase, EC 2.1.1.107
   2 S-Adenosyl-L-methionine-c0 + UroporphyrinogenIII-c0 ⇌ H+-c0 + 2 S-Adenosyl-homocysteine-c0 + Precorrin 2-c0  (cytosol)
   Genes: NZ_KI912532_1_3582921_3583655

2. S-adenosyl-L-methionine:uroporphyrinogen-III C-methyltransferase, EC 2.1.1.107
   S-Adenosyl-L-methionine-c0 + UroporphyrinogenIII-c0 ⇌ H+-c0 + S-Adenosyl-homocysteine-c0 + Precorrin 1  (cytosol)
   Genes: NZ_KI912532_1_3582921_3583655

3. S-adenosyl-L-methionine:precorrin-1 C-methyltransferase, EC 2.1.1.107
   S-Adenosyl-L-methionine-c0 + Precorrin 1 ⇌ S-Adenosyl-homocysteine-c0 + Precorrin 2-c0  (cytosol)
   Genes: NZ_KI912532_1_3582921_3583655